# D-Amino acid metabolism - Corynebacterium pseudotuberculosis 1/06-A
KEGG pathway cod00470
Organism: Corynebacterium pseudotuberculosis 1/06-A (Prokaryotes > Bacteria > Actinomycetota > Corynebacterium)
Genes are placed on KEGG's reference pathway by orthology. The organism may not use every step.
Class: Metabolism > Metabolism of other amino acids

[Reactions]
* L-Alanine <=> D-Alanine (R00401, EC 5.1.1.1). Catalysed by alanine racemase: alr (Cp106_0402).
* D-Alanine => D-Alanyl-D-alanine. ATP + 2 D-Alanine <=> ADP + Orthophosphate + D-Alanyl-D-alanine (R01150, EC 6.3.2.4). Catalysed by D-alanine-D-alanine ligase: ddl (Cp106_0899).
* D-Glutamine => D-Glutamate. D-Glutamine + H2O <=> D-Glutamate + Ammonia (R01579, EC 3.5.1.2). Catalysed by phosphoribosylformylglycinamidine synthase subunit PurQ / glutaminase: purQ (Cp106_1686).
* D-Glutamate => UDP-N-acetylmuramoyl-L-alanyl-D-glutamate. ATP + UDP-N-acetylmuramoyl-L-alanine + D-Glutamate <=> ADP + Orthophosphate + UDP-N-acetylmuramoyl-L-alanyl-D-glutamate (R02783, EC 6.3.2.9). Catalysed by UDP-N-acetylmuramoylalanine--D-glutamate ligase: murD (Cp106_1376).
* L-Glutamate <=> D-Glutamate (R00260, EC 5.1.1.3). Catalysed by glutamate racemase: murI (Cp106_1616).
* LL-2,6-Diaminoheptanedioate <=> meso-2,6-Diaminoheptanedioate (R02735, EC 5.1.1.7). Catalysed by diaminopimelate epimerase: dapF (Cp106_1221).
* meso-2,6-Diaminoheptanedioate => L-Lysine. meso-2,6-Diaminoheptanedioate <=> L-Lysine + CO2 (R00451, EC 4.1.1.20). Catalysed by diaminopimelate decarboxylase: lysA (Cp106_0604), lysA (Cp106_0815).
